Carbapenem biosynthesis - Burkholderia pseudomallei K96243
KEGG pathway bps00332
Organism: Burkholderia pseudomallei K96243 (Prokaryotes > Bacteria > Betaproteobacteria > Burkholderia)
Derived from the reference map by orthology, which does not show that the pathway is active here.
Class: Metabolism > Biosynthesis of other secondary metabolites

[Reactions]
  L-Glutamate => L-Glutamyl 5-phosphate. ATP + L-Glutamate <=> ADP + L-Glutamyl 5-phosphate (R00239, EC 2.7.2.11). Catalysed by glutamate 5-kinase: proB (BPSL3002).
  L-Glutamyl 5-phosphate => L-Glutamate 5-semialdehyde. L-Glutamate 5-semialdehyde + Orthophosphate + NADP+ <=> L-Glutamyl 5-phosphate + NADPH + H+ (R03313, EC 1.2.1.41). Catalysed by glutamate-5-semialdehyde dehydrogenase: proA (BPSL2935).
